Metabolic pathways - Desulfoluna limicola (part 7 of 7)
KEGG pathway dek01100
Organism: Desulfoluna limicola (Prokaryotes > Bacteria > Thermodesulfobacteriota > Desulfoluna)
The steps and any description are KEGG's general ones. This genome's genes are matched to them by orthology.

## Further reactions
3-Oxopimeloyl-CoA <=> Glutaryl-CoA. 3-Oxopimeloyl-CoA + CoA <=> Glutaryl-CoA + Acetyl-CoA (R05586, EC 2.3.1.16). Catalysed by acetyl-CoA acyltransferase: hadHB_1, hadHB_2, DSLASN_18610, DSLASN_34500.
Biotin <=> Biotinyl-5'-AMP. ATP + Biotin <=> Diphosphate + Biotinyl-5'-AMP (R01074, EC 6.3.4.15). Catalysed by BirA family transcriptional regulator, biotin operon repressor / biotin---[acetyl-CoA-carboxylase] ligase: DSLASN_30120, birA (DSLASN_37050).
Biotinyl-5'-AMP <=> Holo-[carboxylase]. Biotinyl-5'-AMP + Apo-[carboxylase] <=> AMP + Holo-[carboxylase] (R05145, EC 6.3.4.15). Catalysed by BirA family transcriptional regulator, biotin operon repressor / biotin---[acetyl-CoA-carboxylase] ligase: DSLASN_30120, birA.
HCO3- <=> CO2. HCO3- + H+ <=> CO2 + H2O (R10092, EC 4.2.1.1). Catalysed by carbonic anhydrase: DSLASN_10160, DSLASN_26560.
S-Adenosyl-L-homocysteine <=> S-Inosyl-L-homocysteine. S-Adenosyl-L-homocysteine + H2O <=> S-Inosyl-L-homocysteine + Ammonia (R00193, EC 3.5.4.28). Catalysed by 5-methylthioadenosine/S-adenosylhomocysteine deaminase: DSLASN_47050.
4a-Hydroxytetrahydrobiopterin <=> Dihydrobiopterin. 4a-Hydroxytetrahydrobiopterin <=> Dihydrobiopterin + H2O (R04734, EC 4.2.1.96). Catalysed by 4a-hydroxytetrahydrobiopterin dehydratase: DSLASN_42490.
Tetrahydrobiopterin <=> 7,8-Dihydrobiopterin. Tetrahydrobiopterin + NADP+ <=> 7,8-Dihydrobiopterin + NADPH + H+ (R11765, EC 1.5.1.3). Catalysed by dihydrofolate reductase: dfrA.
Sphinganine <=> Dihydroceramide. Dihydroceramide + H2O <=> Fatty acid + Sphinganine (R06518, EC 3.5.1.23). Catalysed by neutral ceramidase: DSLASN_31890.
Phytosphingosine <=> Phytoceramide. Phytoceramide + H2O <=> Fatty acid + Phytosphingosine (R06528, EC 3.5.1.23). Catalysed by neutral ceramidase: DSLASN_31890.
Galactosylceramide <=> Sulfatide. Sulfatide + H2O <=> Galactosylceramide + Sulfate (R04856, EC 3.1.6.1). Catalysed by arylsulfatase: arsA (DSLASN_09760).
Reduced FMN <=> Prenylated FMNH2. Dimethylallyl phosphate + Reduced FMN <=> Prenylated FMNH2 + Orthophosphate (R11225, EC 2.5.1.129). Catalysed by flavin prenyltransferase: ubiX.
Propanoate <=> Propanoyl-CoA. ATP + Propanoate + CoA <=> ADP + Orthophosphate + Propanoyl-CoA (R00920, EC 6.2.1.13). Catalysed by acetate---CoA ligase (ADP-forming): DSLASN_14800, DSLASN_15200, DSLASN_16490.
Propanoate <=> Propanoyl-CoA. Acetyl-CoA + Propanoate <=> Acetate + Propanoyl-CoA (R00928, EC 2.8.3.1). Catalysed by propionate CoA-transferase: DSLASN_14450, DSLASN_33460, DSLASN_33790.
Propanoate <=> Propanoyl phosphate. ATP + Propanoate <=> ADP + Propanoyl phosphate (R01353, EC 2.7.2.1). Catalysed by acetate kinase: ackA.
D-Tagatose 6-phosphate <=> D-Tagatose 1,6-bisphosphate. D-Tagatose 6-phosphate + ATP <=> D-Tagatose 1,6-bisphosphate + ADP (R03236, EC 2.7.1.11). Catalysed by 6-phosphofructokinase 1: pfkA.
D-Tagatose 6-phosphate <=> D-Tagatose 1,6-bisphosphate. CTP + D-Tagatose 6-phosphate <=> CDP + D-Tagatose 1,6-bisphosphate (R03237, EC 2.7.1.11). Catalysed by 6-phosphofructokinase 1: pfkA.
D-Tagatose 6-phosphate <=> D-Tagatose 1,6-bisphosphate. UTP + D-Tagatose 6-phosphate <=> UDP + D-Tagatose 1,6-bisphosphate (R03238, EC 2.7.1.11). Catalysed by 6-phosphofructokinase 1: pfkA.
D-Tagatose 6-phosphate <=> D-Tagatose 1,6-bisphosphate. ITP + D-Tagatose 6-phosphate <=> IDP + D-Tagatose 1,6-bisphosphate (R03239, EC 2.7.1.11). Catalysed by 6-phosphofructokinase 1: pfkA.
myo-Inositol 4-phosphate <=> myo-Inositol. myo-Inositol 4-phosphate + H2O <=> myo-Inositol + Orthophosphate (R01186, EC 3.1.3.25). Catalysed by myo-inositol-1(or 4)-monophosphatase: suhB.
Putrescine <=> 4-Aminobutyraldehyde. Putrescine + 2-Oxoglutarate <=> 4-Aminobutyraldehyde + L-Glutamate (R01155, EC 2.6.1.82). Catalysed by putrescine aminotransferase: DSLASN_34000.
Agmatine <=> N1-[(S)-3-amino-3-carboxypropyl]agmatine. N1-[(S)-3-amino-3-carboxypropyl]agmatine + NADP+ + H2O <=> Agmatine + L-Aspartate 4-semialdehyde + NADPH + H+ (R13291, EC 1.5.1.55). Catalysed by carboxyaminopropylagmatine dehydrogenase: lys1 (DSLASN_30040).
N1-[(S)-3-amino-3-carboxypropyl]agmatine <=> N1-(3-Aminopropyl)agmatine. N1-[(S)-3-amino-3-carboxypropyl]agmatine <=> N1-(3-Aminopropyl)agmatine + CO2 (R13284, EC 4.1.1.127). Catalysed by carboxyaminopropylagmatine decarboxylase: DSLASN_30030.
N1-(3-Aminopropyl)agmatine <=> Spermidine. N1-(3-Aminopropyl)agmatine + H2O <=> Spermidine + Urea (R10347, EC 3.5.3.24). Catalysed by N1-aminopropylagmatine ureohydrolase: DSLASN_30020.
3,4-Dihydroxymandelaldehyde <=> 3,4-Dihydroxyphenylethyleneglycol. 3,4-Dihydroxyphenylethyleneglycol + NAD+ <=> 3,4-Dihydroxymandelaldehyde + NADH + H+ (R04880, EC 1.1.1.1). Catalysed by alcohol dehydrogenase: dhaT_1, dhaT_2, DSLASN_22740; alcohol dehydrogenase: DSLASN_22710.
L-Glutamate 5-semialdehyde <=> L-Glutamate. L-Glutamate 5-semialdehyde + NAD+ + H2O <=> L-Glutamate + NADH + H+ (R00245, EC 1.2.1.88). Catalysed by RHH-type transcriptional regulator, proline utilization regulon repressor / proline dehydrogenase / delta 1-pyrroline-5-carboxylate dehydrogenase: putA.
3'-Phosphoadenylyl sulfate <=> Adenylyl sulfate. 3'-Phosphoadenylyl sulfate + H2O <=> Adenylyl sulfate + Orthophosphate (R00508, EC 3.1.3.7). Catalysed by bifunctional oligoribonuclease and PAP phosphatase NrnA: DSLASN_36030.
sn-Glycerol 3-phosphate <=> Glycerone phosphate. sn-Glycerol 3-phosphate + NAD+ <=> Glycerone phosphate + NADH + H+ (R00842, EC 1.1.1.94). Catalysed by glycerol-3-phosphate dehydrogenase (NAD(P)+): gpsA (DSLASN_24630).
sn-Glycerol 3-phosphate <=> Glycerone phosphate. sn-Glycerol 3-phosphate + NADP+ <=> Glycerone phosphate + NADPH + H+ (R00844, EC 1.1.1.94). Catalysed by glycerol-3-phosphate dehydrogenase (NAD(P)+): gpsA.
sn-Glycerol 3-phosphate <=> Glycerol. ATP + Glycerol <=> ADP + sn-Glycerol 3-phosphate (R00847, EC 2.7.1.30). Catalysed by glycerol kinase: glpK (DSLASN_07410).
sn-Glycerol 3-phosphate <=> Glycerone phosphate. sn-Glycerol 3-phosphate + FAD <=> Glycerone phosphate + FADH2 (R00848, EC 1.1.5.3). Catalysed by glycerol-3-phosphate dehydrogenase: glpA_1 (DSLASN_07450), DSLASN_19350, glpA_2 (DSLASN_27020), DSLASN_34770; glycerol-3-phosphate dehydrogenase subunit B: DSLASN_34760.
Acylglycerone phosphate <=> O-Alkylglycerone phosphate. Acylglycerone phosphate + Long-chain alcohol <=> O-Alkylglycerone phosphate + Long-chain acid anion (R04311, EC 2.5.1.26). Catalysed by alkyldihydroxyacetonephosphate synthase: DSLASN_19390.
1-Organyl-2-lyso-sn-glycero-3-phosphocholine <=> 1-Radyl-2-acyl-sn-glycero-3-phosphocholine. 1-Radyl-2-acyl-sn-glycero-3-phosphocholine + H2O <=> 1-Organyl-2-lyso-sn-glycero-3-phosphocholine + Carboxylate (R07387, EC 3.1.1.4). Catalysed by phospholipase A1/A2: DSLASN_31710, DSLASN_31720.
[Glycine cleavage system H]-N6-octanoyl-L-lysine <=> Dihydrolipoylprotein (R12691). Catalysed by lipoyl synthase: DSLASN_13950; lipoyl synthase: DSLASN_13940.
Ethanolamine <=> Acetaldehyde. Ethanolamine <=> Acetaldehyde + Ammonia (R00749, EC 4.3.1.7). Catalysed by ethanolamine ammonia-lyase large subunit: DSLASN_11310, DSLASN_11500, DSLASN_12060; ethanolamine ammonia-lyase small subunit: eutC (DSLASN_11320), DSLASN_11510, DSLASN_12070; ethanolamine utilization protein EutA: eutA (DSLASN_11290), DSLASN_11520, DSLASN_12080.
CDP-diacylglycerol <=> Phosphatidylglycerophosphate. CDP-diacylglycerol + sn-Glycerol 3-phosphate <=> CMP + Phosphatidylglycerophosphate (R01801, EC 2.7.8.5). Catalysed by CDP-diacylglycerol---glycerol-3-phosphate 3-phosphatidyltransferase: pgsA (DSLASN_03170), DSLASN_29530.
Phosphatidylglycerophosphate <=> Phosphatidylglycerol. Phosphatidylglycerophosphate + H2O <=> Phosphatidylglycerol + Orthophosphate (R02029, EC 3.1.3.27). Catalysed by phosphatidylglycerophosphatase A: DSLASN_05100.
Cardiolipin <=> Phosphatidylglycerol. 2 Phosphatidylglycerol <=> Cardiolipin + Glycerol (R07390, EC 2.7.8.-). Catalysed by cardiolipin synthase A/B: clsA (DSLASN_43590).
D-Glucose 6-phosphate <=> D-Fructose 6-phosphate (R00771, EC 5.3.1.9). Catalysed by glucose-6-phosphate isomerase: pgi.
Glutathione <=> Cys-Gly. Glutathione + H2O <=> Cys-Gly + L-Glutamate (R00494, EC 3.4.19.13). Catalysed by gamma-glutamyltranspeptidase / glutathione hydrolase: DSLASN_07510, DSLASN_11000.
Cys-Gly <=> Glycine + L-Cysteine. Cys-Gly + H2O <=> L-Cysteine + Glycine (R00899, EC 3.4.11.1, 3.4.11.2). Catalysed by leucyl aminopeptidase: pepA (DSLASN_02140); aminopeptidase N: pepN (DSLASN_04260).
Glutathione <=> (5-L-Glutamyl)-L-amino acid. Glutathione + L-Amino acid <=> Cys-Gly + (5-L-Glutamyl)-L-amino acid (R01262, EC 2.3.2.2). Catalysed by gamma-glutamyltranspeptidase / glutathione hydrolase: DSLASN_07510, DSLASN_11000.
R-S-Glutathione <=> R-S-Cysteinylglycine. R-S-Glutathione + H2O <=> R-S-Cysteinylglycine + L-Glutamate (R03916, EC 2.3.2.2). Catalysed by gamma-glutamyltranspeptidase / glutathione hydrolase: DSLASN_07510, DSLASN_11000.
R-S-Cysteinylglycine <=> S-Substituted L-cysteine. R-S-Cysteinylglycine + H2O <=> S-Substituted L-cysteine + Glycine (R04951, EC 3.4.11.1, 3.4.11.2). Catalysed by leucyl aminopeptidase: pepA; aminopeptidase N: pepN.
L-Fuculose 1-phosphate <=> Glycerone phosphate. L-Fuculose 1-phosphate <=> Glycerone phosphate + (S)-Lactaldehyde (R02262, EC 4.1.2.17). Catalysed by L-fuculose-phosphate aldolase: DSLASN_22030.
(R)-2,3-Dihydroxypropane-1-sulfonate <=> (2R)-3-Sulfolactate. (R)-2,3-Dihydroxypropane-1-sulfonate + 2 NAD+ + H2O <=> (2R)-3-Sulfolactate + 2 NADH + 2 H+ (R09545, EC 1.1.1.308). Catalysed by sulfopropanediol 3-dehydrogenase: hisD_1 (DSLASN_21760), hisD_2 (DSLASN_21880).
Trithionate <=> HSO3-. Trithionate + HO- + NAD+ + 2 H2O <=> 3 HSO3- + NADH + H+ (R00295, EC 1.8.1.22). Catalysed by dissimilatory sulfite reductase alpha subunit: dsvA; dissimilatory sulfite reductase beta subunit: dsvB.
L-Asparagine <=> L-Aspartate. L-Asparagine + H2O <=> L-Aspartate + Ammonia (R00485, EC 3.5.1.1). Catalysed by L-asparaginase: ansA (DSLASN_09680).
L-Asparagine <=> L-Aspartate. ATP + L-Aspartate + L-Glutamine + H2O <=> AMP + Diphosphate + L-Asparagine + L-Glutamate (R00578, EC 6.3.5.4). Catalysed by asparagine synthase (glutamine-hydrolysing): DSLASN_02980.
ITP <=> IDP. ITP + H2O <=> IDP + Orthophosphate (R00719, EC 3.6.1.73). Catalysed by inosine/xanthosine triphosphatase: yjjX (DSLASN_37530).
ITP <=> IMP. ITP + H2O <=> IMP + Diphosphate (R00720, EC 3.6.1.66). Catalysed by XTP/dITP diphosphohydrolase: DSLASN_44070; nucleoside triphosphate diphosphatase: DSLASN_39610.
ITP <=> IDP. ATP + IDP <=> ADP + ITP (R00722, EC 2.7.4.6). Catalysed by nucleoside-diphosphate kinase: ndk.
Ethanol <=> Acetaldehyde. Ethanol + NAD+ <=> Acetaldehyde + NADH + H+ (R00754, EC 1.1.1.1). Catalysed by alcohol dehydrogenase: dhaT_1, dhaT_2, DSLASN_22740; alcohol dehydrogenase: DSLASN_22710.
D-Ribose <=> D-Ribose 5-phosphate. ATP + D-Ribose <=> ADP + D-Ribose 5-phosphate (R01051, EC 2.7.1.15). Catalysed by ribokinase: rbsK (DSLASN_26760).
Butanal <=> Butanoyl-CoA. Butanal + CoA + NAD+ <=> Butanoyl-CoA + NADH + H+ (R01172, EC 1.2.1.10). Catalysed by acetaldehyde dehydrogenase (acetylating): DSLASN_11350, DSLASN_11630, DSLASN_12110.
Butanoylphosphate <=> Butanoyl-CoA. Butanoyl-CoA + Orthophosphate <=> CoA + Butanoylphosphate (R01174, EC 2.3.1.19). Catalysed by phosphate butyryltransferase: DSLASN_26100.
O-Acetyl-L-homoserine <=> L-Homocysteine. O-Acetyl-L-homoserine + Hydrogen sulfide <=> L-Homocysteine + Acetate (R01287, EC 2.5.1.49). Catalysed by O-acetylhomoserine (thiol)-lyase: metY-2, DSLASN_42930.
Acyl-[acyl-carrier protein] <=> trans-2,3-Dehydroacyl-[acyl-carrier protein]. Acyl-[acyl-carrier protein] + NADP+ <=> trans-2,3-Dehydroacyl-[acyl-carrier protein] + NADPH + H+ (R01404, EC 1.3.1.10). Catalysed by enoyl-[acyl-carrier protein] reductase I: fabI, DSLASN_33600.
Cob(I)alamin <=> Cobamide coenzyme. ATP + Cob(I)alamin <=> Triphosphate + Cobamide coenzyme (R01492, EC 2.5.1.154, 2.5.1.17). Catalysed by ethanolamine utilization cobalamin adenosyltransferase: DSLASN_11370, DSLASN_11650; cob(I)alamin adenosyltransferase: cobO, DSLASN_10460.
Deoxycytidine <=> dCMP. dCMP + H2O <=> Deoxycytidine + Orthophosphate (R01664, EC 3.1.3.5). Catalysed by 5'/3'-nucleotidase: DSLASN_43840.
Butanoylphosphate <=> Butanoic acid. ATP + Butanoic acid <=> ADP + Butanoylphosphate (R01688, EC 2.7.2.7). Catalysed by butyrate kinase: buk (DSLASN_26110).
Butanoic acid <=> Butanoyl-CoA. Butanoyl-CoA + Acetate <=> Butanoic acid + Acetyl-CoA (R01179, EC 2.8.3.8). Catalysed by acetate CoA/acetoacetate CoA-transferase alpha subunit: atoD.1_1, atoD.1_2; acetate CoA/acetoacetate CoA-transferase beta subunit: scoB_1, scoB_2.
(R)-S-Lactoylglutathione <=> (R)-Lactate. (R)-S-Lactoylglutathione + H2O <=> Glutathione + (R)-Lactate (R01736, EC 3.1.2.6). Catalysed by hydroxyacylglutathione hydrolase: gloB (DSLASN_25230), ycbL_1 (DSLASN_35630), ycbL_2 (DSLASN_36600).
O-Acetyl-L-homoserine <=> L-Homoserine. Acetyl-CoA + L-Homoserine <=> CoA + O-Acetyl-L-homoserine (R01776, EC 2.3.1.31). Catalysed by homoserine O-acetyltransferase/O-succinyltransferase: metX.
O-Acetyl-L-homoserine <=> L-Homocysteine. O-Acetyl-L-homoserine + Thiosulfate + Thioredoxin + H+ <=> L-Homocysteine + Sulfite + Thioredoxin disulfide + Acetate (R02026). Catalysed by O-acetylhomoserine (thiol)-lyase: metY-2, DSLASN_42930.
Arachidonate <=> Phosphatidylcholine. Phosphatidylcholine + H2O <=> 1-Acyl-sn-glycero-3-phosphocholine + Arachidonate (R01317, EC 3.1.1.4). Catalysed by phospholipase A1/A2: DSLASN_31710, DSLASN_31720.
Nicotinamide-beta-riboside <=> Nicotinamide. Nicotinamide-beta-riboside + Orthophosphate <=> Nicotinamide + alpha-D-Ribose 1-phosphate (R02294, EC 2.4.2.1). Catalysed by purine-nucleoside phosphorylase: deoD.
Nicotinamide-beta-riboside <=> Nicotinamide D-ribonucleotide. Nicotinamide D-ribonucleotide + H2O <=> Nicotinamide-beta-riboside + Orthophosphate (R02323, EC 3.1.3.5). Catalysed by 5'/3'-nucleotidase: DSLASN_43840.
Nicotinamide D-ribonucleotide <=> NAD+. NAD+ + H2O <=> AMP + Nicotinamide D-ribonucleotide (R00103, EC 3.6.1.9). Catalysed by nucleoside triphosphate diphosphatase: DSLASN_39610.
Nicotinamide D-ribonucleotide <=> NAD+. ATP + Nicotinamide D-ribonucleotide <=> Diphosphate + NAD+ (R00137, EC 2.7.7.18). Catalysed by nicotinate-nucleotide adenylyltransferase: nadD.
Deoxyuridine <=> dUMP. dUMP + H2O <=> Deoxyuridine + Orthophosphate (R02102, EC 3.1.3.5). Catalysed by 5'/3'-nucleotidase: DSLASN_43840.
Deoxyuridine <=> Uracil. Deoxyuridine + Orthophosphate <=> Uracil + 2-Deoxy-D-ribose 1-phosphate (R02484, EC 2.4.2.1). Catalysed by purine-nucleoside phosphorylase: deoD.
(R)-S-Lactoylglutathione <=> Methylglyoxal. (R)-S-Lactoylglutathione <=> Glutathione + Methylglyoxal (R02530, EC 4.4.1.5). Catalysed by lactoylglutathione lyase: DSLASN_46780, DSLASN_49210.
beta-D-Fructose 6-phosphate <=> alpha-D-Glucose 6-phosphate. alpha-D-Glucose 6-phosphate <=> beta-D-Fructose 6-phosphate (R02740, EC 5.3.1.9). Catalysed by glucose-6-phosphate isomerase: pgi.
2-Deoxy-D-ribose 5-phosphate <=> Deoxyribose. 2-Deoxy-D-ribose 5-phosphate + ADP <=> Deoxyribose + ATP (R02750, EC 2.7.1.15). Catalysed by ribokinase: rbsK.
3-Oxoacyl-[acyl-carrier protein] <=> (3R)-3-Hydroxyacyl-[acyl-carrier protein]. (3R)-3-Hydroxyacyl-[acyl-carrier protein] + NADP+ <=> 3-Oxoacyl-[acyl-carrier protein] + NADPH + H+ (R02767, EC 1.1.1.100). Catalysed by 3-oxoacyl-[acyl-carrier protein] reductase: DSLASN_29480, fabG_1, DSLASN_36490.
(3R)-3-Hydroxyacyl-[acyl-carrier protein] <=> trans-2,3-Dehydroacyl-[acyl-carrier protein]. (3R)-3-Hydroxyacyl-[acyl-carrier protein] <=> trans-2,3-Dehydroacyl-[acyl-carrier protein] + H2O (R10208, EC 4.2.1.59). Catalysed by 3-hydroxyacyl-[acyl-carrier-protein] dehydratase: DSLASN_29490.
UDP-N-acetylmuramoyl-L-alanine <=> UDP-N-acetylmuramoyl-L-alanyl-D-glutamate. ATP + UDP-N-acetylmuramoyl-L-alanine + D-Glutamate <=> ADP + Orthophosphate + UDP-N-acetylmuramoyl-L-alanyl-D-glutamate (R02783, EC 6.3.2.9). Catalysed by UDP-N-acetylmuramoylalanine--D-glutamate ligase: murD (DSLASN_00960).
UDP-N-acetylmuramoyl-L-alanyl-gamma-D-glutamyl-L-lysine <=> UDPMurNAc(oyl-L-Ala-D-gamma-Glu-L-Lys-D-Ala-D-Ala). ATP + UDP-N-acetylmuramoyl-L-alanyl-gamma-D-glutamyl-L-lysine + D-Alanyl-D-alanine <=> ADP + Orthophosphate + UDPMurNAc(oyl-L-Ala-D-gamma-Glu-L-Lys-D-Ala-D-Ala) (R04573, EC 6.3.2.10). Catalysed by UDP-N-acetylmuramoyl-tripeptide--D-alanyl-D-alanine ligase: murF.
UDPMurNAc(oyl-L-Ala-D-gamma-Glu-L-Lys-D-Ala-D-Ala) <=> MurAc(oyl-L-Ala-D-gamma-Glu-L-Lys-D-Ala-D-Ala)-diphospho-undecaprenol. UDPMurNAc(oyl-L-Ala-D-gamma-Glu-L-Lys-D-Ala-D-Ala) + di-trans,poly-cis-Undecaprenyl phosphate <=> UMP + MurAc(oyl-L-Ala-D-gamma-Glu-L-Lys-D-Ala-D-Ala)-diphospho-undecaprenol (R05629, EC 2.7.8.13). Catalysed by phospho-N-acetylmuramoyl-pentapeptide-transferase: mraY.
MurAc(oyl-L-Ala-D-gamma-Glu-L-Lys-D-Ala-D-Ala)-diphospho-undecaprenol <=> Undecaprenyl-diphospho-N-acetylmuramoyl-(N-acetylglucosamine)-L-alanyl-gamma-D-glutamyl-L-lysyl-D-alanyl-D-alanine. MurAc(oyl-L-Ala-D-gamma-Glu-L-Lys-D-Ala-D-Ala)-diphospho-undecaprenol + UDP-N-acetyl-alpha-D-glucosamine <=> Undecaprenyl-diphospho-N-acetylmuramoyl-(N-acetylglucosamine)-L-alanyl-gamma-D-glutamyl-L-lysyl-D-alanyl-D-alanine + UDP (R05662, EC 2.4.1.227). Catalysed by UDP-N-acetylglucosamine--N-acetylmuramyl-(pentapeptide) pyrophosphoryl-undecaprenol N-acetylglucosamine transferase: murG.
XTP <=> Xanthosine 5'-phosphate. XTP + H2O <=> Xanthosine 5'-phosphate + Diphosphate (R02720, EC 3.6.1.66). Catalysed by XTP/dITP diphosphohydrolase: DSLASN_44070.
Pantetheine <=> Pantetheine 4'-phosphate. ATP + Pantetheine <=> ADP + Pantetheine 4'-phosphate (R02971, EC 2.7.1.33). Catalysed by type III pantothenate kinase: coaX.
Reduced coenzyme F420 <=> Coenzyme F420. Coenzyme F420 + Hydrogen <=> Reduced coenzyme F420 (R03025, EC 1.12.98.1). Catalysed by coenzyme F420 hydrogenase subunit beta: DSLASN_40720; coenzyme F420 hydrogenase subunit delta: DSLASN_24140.
Vinylacetyl-CoA <=> Crotonoyl-CoA (R03031, EC 5.3.3.3). Catalysed by 4-hydroxybutyryl-CoA dehydratase / vinylacetyl-CoA-Delta-isomerase: abfD.
UDP-N-acetylmuramoyl-L-alanine <=> UDP-N-acetylmuramate. ATP + UDP-N-acetylmuramate + L-Alanine <=> ADP + Orthophosphate + UDP-N-acetylmuramoyl-L-alanine (R03193, EC 6.3.2.8). Catalysed by UDP-N-acetylmuramate--alanine ligase: murC (DSLASN_00930).
2-Carboxy-2,5-dihydro-5-oxofuran-2-acetate <=> 2-Oxo-2,3-dihydrofuran-5-acetate. 2-Carboxy-2,5-dihydro-5-oxofuran-2-acetate <=> 2-Oxo-2,3-dihydrofuran-5-acetate + CO2 (R03470, EC 4.1.1.44). Catalysed by 4-carboxymuconolactone decarboxylase: DSLASN_07980.
3'-AMP <=> Adenosine. 3'-AMP + H2O <=> Adenosine + Orthophosphate (R01562, EC 3.1.3.6). Catalysed by 5'/3'-nucleotidase: DSLASN_43840.
3'-UMP <=> Uridine. 3'-UMP + H2O <=> Uridine + Orthophosphate (R01877, EC 3.1.3.6). Catalysed by 5'/3'-nucleotidase: DSLASN_43840.
Carbamate <=> Carbamoyl phosphate. ATP + Carbamate <=> ADP + Carbamoyl phosphate (R01395, EC 6.3.5.5). Catalysed by carbamoyl-phosphate synthase large subunit: carB; carbamoyl-phosphate synthase small subunit: carA.
D-Allose 6-phosphate <=> D-Allulose 6-phosphate (R09030, EC 5.3.1.6). Catalysed by ribose 5-phosphate isomerase B: rpiB.
Selenophosphoric acid <=> L-Selenocysteinyl-tRNA(Sec). L-Seryl-tRNA(Sec) + Selenophosphoric acid <=> L-Selenocysteinyl-tRNA(Sec) + Orthophosphate (R08219, EC 2.9.1.1). Catalysed by L-seryl-tRNA(Ser) seleniumtransferase: selA (DSLASN_31430).
Linoleate <=> Phosphatidylcholine. Phosphatidylcholine + H2O <=> 1-Acyl-sn-glycero-3-phosphocholine + Linoleate (R07064, EC 3.1.1.4). Catalysed by phospholipase A1/A2: DSLASN_31710, DSLASN_31720.
Glutaminyl-tRNA <=> L-Glutamine. ATP + L-Glutamine + tRNA(Gln) <=> AMP + Diphosphate + Glutaminyl-tRNA (R03652, EC 6.1.1.18). Catalysed by glutaminyl-tRNA synthetase: glnS (DSLASN_14520).
Glutaminyl-tRNA <=> L-Glutamyl-tRNA(Gln). Glutaminyl-tRNA + L-Glutamate + Orthophosphate + ADP <=> L-Glutamyl-tRNA(Gln) + L-Glutamine + ATP + H2O (R03905, EC 6.3.5.7). Catalysed by aspartyl-tRNA(Asn)/glutamyl-tRNA(Gln) amidotransferase subunit A: gatA_2 (DSLASN_38640); aspartyl-tRNA(Asn)/glutamyl-tRNA(Gln) amidotransferase subunit B: gatB (DSLASN_36310); aspartyl-tRNA(Asn)/glutamyl-tRNA(Gln) amidotransferase subunit C: gatC (DSLASN_38650).
3'-CMP <=> Cytidine. 3'-CMP + H2O <=> Cytidine + Orthophosphate (R02370, EC 3.1.3.6). Catalysed by 5'/3'-nucleotidase: DSLASN_43840.
2-Hydroxyglutarate <=> 2-Hydroxyglutaryl-CoA. Acetyl-CoA + 2-Hydroxyglutarate <=> Acetate + 2-Hydroxyglutaryl-CoA (R04000, EC 2.8.3.12). Catalysed by glutaconate CoA-transferase, subunit A: DSLASN_22490; glutaconate CoA-transferase, subunit B: gctB (DSLASN_22480).
3-Hydroxyisovaleryl-CoA <=> 3-Methylcrotonyl-CoA. 3-Hydroxyisovaleryl-CoA <=> 3-Methylcrotonyl-CoA + H2O (R04137, EC 4.2.1.17). Catalysed by 3-hydroxyacyl-CoA dehydrogenase / enoyl-CoA hydratase / 3-hydroxybutyryl-CoA epimerase: fadJ_1, fadJ_2.
(2S,3S)-3-Hydroxy-2-methylbutanoyl-CoA <=> 2-Methylacetoacetyl-CoA. (2S,3S)-3-Hydroxy-2-methylbutanoyl-CoA + NAD+ <=> 2-Methylacetoacetyl-CoA + NADH + H+ (R04203, EC 1.1.1.35). Catalysed by 3-hydroxyacyl-CoA dehydrogenase / enoyl-CoA hydratase / 3-hydroxybutyryl-CoA epimerase: fadJ_1, fadJ_2.
(2S,3S)-3-Hydroxy-2-methylbutanoyl-CoA <=> 2-Methylbut-2-enoyl-CoA. (2S,3S)-3-Hydroxy-2-methylbutanoyl-CoA <=> 2-Methylbut-2-enoyl-CoA + H2O (R04204, EC 4.2.1.17). Catalysed by 3-hydroxyacyl-CoA dehydrogenase / enoyl-CoA hydratase / 3-hydroxybutyryl-CoA epimerase: fadJ_1, fadJ_2.
2-Methylbut-2-enoyl-CoA <=> (S)-2-Methylbutanoyl-CoA. (S)-2-Methylbutanoyl-CoA + Acceptor <=> 2-Methylbut-2-enoyl-CoA + Reduced acceptor (R03172, EC 1.3.8.1, 1.3.8.7). Catalysed by butyryl-CoA dehydrogenase: DSLASN_35380, DSLASN_36690; acyl-CoA dehydrogenase: DSLASN_03200, DSLASN_18320, acd, DSLASN_45560, DSLASN_48200.
O-1-Alk-1-enyl-2-acyl-sn-glycero-3-phosphoethanolamine <=> 1-Alkenyl-2-acylglycerol. O-1-Alk-1-enyl-2-acyl-sn-glycero-3-phosphoethanolamine + H2O <=> 1-Alkenyl-2-acylglycerol + Ethanolamine phosphate (R07381, EC 3.1.4.3). Catalysed by phospholipase C / alpha-toxin: DSLASN_25770.
L-Selenocystathionine <=> Selenohomocysteine. L-Selenocystathionine + H2O <=> Selenohomocysteine + Ammonia + Pyruvate (R04941, EC 4.4.1.13). Catalysed by cysteine-S-conjugate beta-lyase: DSLASN_42230.
Selenohomocysteine <=> L-Selenomethionine. Selenohomocysteine + 5-Methyltetrahydropteroyltri-L-glutamate <=> L-Selenomethionine + Tetrahydropteroyltri-L-glutamate (R09365, EC 2.1.1.13). Catalysed by 5-methyltetrahydrofolate--homocysteine methyltransferase: DSLASN_40190.
L-Selenomethionine <=> Selenomethionyl-tRNA(Met). ATP + L-Selenomethionine + tRNA(Met) <=> AMP + Diphosphate + Selenomethionyl-tRNA(Met) (R04773, EC 6.1.1.10). Catalysed by methionyl-tRNA synthetase: metG (DSLASN_22290).
Guanosine 3'-phosphate <=> Guanosine. Guanosine 3'-phosphate + H2O <=> Guanosine + Orthophosphate (R02148, EC 3.1.3.6). Catalysed by 5'/3'-nucleotidase: DSLASN_43840.
trans-3-Chloroallyl aldehyde <=> trans-3-Chloro-2-propene-1-ol. trans-3-Chloro-2-propene-1-ol + NAD+ <=> trans-3-Chloroallyl aldehyde + NADH + H+ (R05233, EC 1.1.1.1). Catalysed by alcohol dehydrogenase: dhaT_1, dhaT_2, DSLASN_22740; alcohol dehydrogenase: DSLASN_22710.
trans-3-Chloro-2-propene-1-ol <=> trans-1,3-Dichloropropene. trans-1,3-Dichloropropene + H2O <=> trans-3-Chloro-2-propene-1-ol + Hydrochloric acid (R05367, EC 3.8.1.5). Catalysed by haloalkane dehalogenase: dhmA2 (DSLASN_43040).
cis-3-Chloroallyl aldehyde <=> cis-3-Chloro-2-propene-1-ol. cis-3-Chloro-2-propene-1-ol + NAD+ <=> cis-3-Chloroallyl aldehyde + NADH + H+ (R05234, EC 1.1.1.1). Catalysed by alcohol dehydrogenase: dhaT_1, dhaT_2, DSLASN_22740; alcohol dehydrogenase: DSLASN_22710.
cis-3-Chloro-2-propene-1-ol <=> cis-1,3-Dichloropropene. cis-1,3-Dichloropropene + H2O <=> cis-3-Chloro-2-propene-1-ol + Hydrochloric acid (R05368, EC 3.8.1.5). Catalysed by haloalkane dehalogenase: dhmA2.
2-Chloroethanol <=> 1,2-Dichloroethane. 1,2-Dichloroethane + H2O <=> 2-Chloroethanol + Hydrochloric acid (R05284, EC 3.8.1.5). Catalysed by haloalkane dehalogenase: dhmA2.
Cobalt-precorrin 3 <=> Cobalt-precorrin 4. Cobalt-precorrin 3 + S-Adenosyl-L-methionine <=> Cobalt-precorrin 4 + S-Adenosyl-L-homocysteine (R05809, EC 2.1.1.131). Catalysed by precorrin-3B C17-methyltransferase / cobalt-factor III methyltransferase: DSLASN_02050.
L-Allothreonine <=> Glycine. L-Allothreonine <=> Glycine + Acetaldehyde (R06171, EC 4.1.2.48). Catalysed by threonine aldolase: ltaE.
1-(1-Alkenyl)-sn-glycero-3-phosphoethanolamine <=> O-1-Alk-1-enyl-2-acyl-sn-glycero-3-phosphoethanolamine. O-1-Alk-1-enyl-2-acyl-sn-glycero-3-phosphoethanolamine + H2O <=> 1-(1-Alkenyl)-sn-glycero-3-phosphoethanolamine + Carboxylate (R07379, EC 3.1.1.4). Catalysed by phospholipase A1/A2: DSLASN_31710, DSLASN_31720.
(R)-Lipoate <=> Lipoyl-AMP. ATP + (R)-Lipoate <=> Diphosphate + Lipoyl-AMP (R07770, EC 6.3.1.20). Catalysed by lipoate---protein ligase: DSLASN_13920, DSLASN_13960.
(S)-2-Aminobutanoate <=> 2-Oxobutanoate. (S)-2-Aminobutanoate + 2-Oxoglutarate <=> 2-Oxobutanoate + L-Glutamate (R10991, EC 2.6.1.42). Catalysed by branched-chain amino acid aminotransferase: ilvE, ilvK, DSLASN_16230.
(R)-Lipoate <=> Enzyme N6-(lipoyl)lysine. ATP + (R)-Lipoate + [Lipoyl-carrier protein]-L-lysine <=> Protein N6-(lipoyl)lysine + AMP + Diphosphate (R11143, EC 6.3.1.20). Catalysed by lipoate---protein ligase: DSLASN_13920, DSLASN_13960.
H. pylori KDO2-lipid IVA <=> Stearoyl-KDO2-lipid IVA. Octadecanoyl-[acyl-carrier protein] + H. pylori KDO2-lipid IVA <=> Stearoyl-KDO2-lipid IVA + Acyl-carrier protein (R12193, EC 2.3.1.-). Catalysed by Kdo2-lipid IVA lauroyltransferase/acyltransferase: DSLASN_23020, waaM.
(R)-Lipoate <=> Lipoylprotein. ATP + (R)-Lipoate + Glycine cleavage system H <=> Lipoylprotein + AMP + Diphosphate (R12433, EC 6.3.1.20). Catalysed by lipoate---protein ligase: DSLASN_13920, DSLASN_13960.
Dihydrolipoate <=> Dihydrolipoyl-AMP. ATP + Dihydrolipoate <=> Dihydrolipoyl-AMP + Diphosphate (R12434). Catalysed by lipoate---protein ligase: DSLASN_13920, DSLASN_13960.
Acyl-[acyl-carrier protein] + Malonyl-[acyl-carrier protein] <=> 3-Oxoacyl-[acyl-carrier protein] + CO2 + Acyl-carrier protein (R02768, EC 2.3.1.179). Catalysed by 3-oxoacyl-[acyl-carrier-protein] synthase II: DSLASN_29460.
1,3,4,6-Tetrachloro-1,4-cyclohexadiene + H2O <=> 2,4,5-Trichloro-2,5-cyclohexadiene-1-ol + Hydrochloric acid (R05369, EC 3.8.1.5). Catalysed by haloalkane dehalogenase: dhmA2.
2,4,5-Trichloro-2,5-cyclohexadiene-1-ol + H2O <=> 2,5-Dichloro-2,5-cyclohexadiene-1,4-diol + Hydrochloric acid (R05370, EC 3.8.1.5). Catalysed by haloalkane dehalogenase: dhmA2.

## Other genes on the map
atpB (DSLASN_49790): ATP synthase subunit a [K02108]
DSLASN_41800: hypothetical protein [K02109]
DSLASN_41810: hypothetical protein [K02109]
DSLASN_49800: hypothetical protein [K02110]
atpA (DSLASN_41830): ATP synthase subunit alpha [K02111; EC 7.1.2.2, 7.2.2.1]
atpD (DSLASN_41850): ATP synthase subunit beta [K02112; EC 7.1.2.2, 7.2.2.1]
atpH (DSLASN_41820): ATP synthase subunit delta [K02113]
atpC (DSLASN_41860): ATP synthase epsilon chain [K02114]
atpG (DSLASN_41840): ATP synthase gamma chain [K02115]
coxA (DSLASN_22120): cytochrome c oxidase subunit 1 [K02274; EC 7.1.1.9]
DSLASN_22090: hypothetical protein [K02275; EC 7.1.1.9]
DSLASN_43920: hypothetical protein [K02275; EC 7.1.1.9]
coxC (DSLASN_22110): cytochrome oxidase subunit III [K02276; EC 7.1.1.9]
DSLASN_22100: hypothetical protein [K02277; EC 7.1.1.9]
rfaF (DSLASN_49530): ADP-heptosyltransferase [K02843; EC 2.4.99.24]
ftsI (DSLASN_01000): penicillin-binding protein [K03587; EC 3.4.16.4]
ndh (DSLASN_46410): NADH dehydrogenase [K03885; EC 1.6.5.9]
DSLASN_22300: hypothetical protein [K05364]
mrcB (DSLASN_13600): penicillin-binding protein 1B [K05365; EC 2.4.99.28, 3.4.16.4]
DSLASN_28150: penicillin-binding protein [K05366; EC 2.4.99.28, 3.4.16.4]
DSLASN_34630: penicillin-binding protein [K05366; EC 2.4.99.28, 3.4.16.4]
pbpC_1 (DSLASN_19910): penicillin-binding protein 1C [K05367; EC 2.4.99.28]
pbpC_2 (DSLASN_31800): penicillin-binding protein 1C [K05367; EC 2.4.99.28]
mrdA (DSLASN_41780): penicillin-binding protein 2 [K05515; EC 3.4.16.4]
dacB (DSLASN_14340): peptidase M15 [K07259; EC 3.4.16.4, 3.4.21.-]
DSLASN_11490: phosphoserine phosphatase [K21830; EC 3.1.3.75]
pchP (DSLASN_32530): phosphorylcholine phosphatase [K21830; EC 3.1.3.75]
DSLASN_33050: hypothetical protein [K28013; EC 4.3.1.12]

## Modules complete in this genome
Lysine biosynthesis, DAP aminotransferase pathway, aspartate => lysine (M00527)
Valine/isoleucine biosynthesis, pyruvate => valine / 2-oxobutanoate => isoleucine (M00019)
Cysteine biosynthesis, serine => cysteine (M00021)
Tryptophan biosynthesis, chorismate => tryptophan (M00023)
Histidine biosynthesis, PRPP => histidine (M00026)
Ornithine biosynthesis, glutamate => ornithine (M00028)
Adenine ribonucleotide biosynthesis, IMP => ADP,ATP (M00049)
Guanine ribonucleotide biosynthesis, IMP => GDP,GTP (M00050)
Pyrimidine ribonucleotide biosynthesis, UMP => UDP/UTP,CDP/CTP (M00052)
Ectoine biosynthesis, aspartate => ectoine (M00033)
beta-Oxidation, acyl-CoA synthesis (M00086)
CMP-KDO biosynthesis, ribulose-5P => CMP-KDO (M00063)
C1-unit interconversion, prokaryotes (M00140)
Citrate cycle, first carbon oxidation, oxaloacetate => 2-oxoglutarate (M00010)
Citrate cycle, second carbon oxidation, 2-oxoglutarate => oxaloacetate (M00011)
Glycolysis, core module involving three-carbon compounds (M00002)
Gluconeogenesis, oxaloacetate => fructose-6P (M00003)
PRPP biosynthesis, ribose-5P => PRPP (M00005)
NAD biosynthesis, aspartate => quinolinate => NAD (M00115)
Reductive acetyl-CoA pathway (Wood-Ljungdahl pathway) (M00377)
Pentose phosphate pathway, non-oxidative phase, fructose-6P => ribose-5P (M00007)
Citrate cycle (TCA cycle, Krebs cycle) (M00009)
Proline biosynthesis, glutamate => proline (M00015)
Threonine biosynthesis, aspartate => homoserine => threonine (M00018)
Coenzyme A biosynthesis, pantothenate => CoA (M00120)
Biotin biosynthesis, pimeloyl-ACP/CoA => biotin (M00123)
Cytochrome c oxidase, prokaryotes (M00155)
Glycine cleavage system (M00621)
F-type ATPase, prokaryotes and chloroplasts (M00157)
Phosphate acetyltransferase-acetate kinase pathway, acetyl-CoA => acetate (M00579)
Leucine biosynthesis, 2-oxoisovalerate => 2-oxoisocaproate (M00432)
Fatty acid biosynthesis, elongation (M00083)
Dissimilatory sulfate reduction, sulfate => H2S (M00596)
Pyruvate oxidation, pyruvate => acetyl-CoA (M00307)
beta-Oxidation (M00087)
Phosphatidylethanolamine (PE) biosynthesis, PA => PS => PE (M00093)
Nitrogen fixation, nitrogen => ammonia (M00175)
Arginine biosynthesis, ornithine => arginine (M00844)
Heme biosynthesis, archaea, siroheme => heme (M00847)
dTDP-L-Rha biosynthesis, Glc-1P => dTDP-L-Rha (M00793)
Lipoic acid biosynthesis, plants and bacteria, octanoyl-ACP => dihydrolipoyl-E2/H (M00881)
UDP-L-FucNAc biosynthesis, UDP-GlcNAc => UDP-L-FucNAc (M00923)
Proline degradation, proline => glutamate (M00970)
Menaquinone biosynthesis, futalosine pathway (M00930)
GDP-L-Fuc biosynthesis, GDP-Man => GDP-L-Fuc (M01016)
PreQ1 biosynthesis, GTP => 7-Aminomethyl-7-deazaguanine (M00988)
GDP-D-Rha4N biosynthesis, Fru-6P => GDP-D-Rha4N (M01006)
GDP-Man biosynthesis, Fru-6P => GDP-Man (M01000)
